AGORA 1.03 Staphylococcus epidermidis ATCC 12228: Naphthalene degradation
Organism: Staphylococcus epidermidis ATCC 12228
3 reactions and 1 gene.

1. salicylate,NADH:oxygen oxidoreductase
   4-Hydroxymethylsalicylate + 2 proton + Nicotinamide adenine dinucleotide - reduced + O2 <-> 4-Hydroxymethylcatechol + carbon dioxide + Water + Nicotinamide adenine dinucleotide  (cytosol)
   Genes: g.165.peg.671

2. salicylate,NADH:oxygen oxidoreductase
   2 proton + m-Cresotic acid + Nicotinamide adenine dinucleotide - reduced + O2 -> 4-Methylcatechol + carbon dioxide + Water + Nicotinamide adenine dinucleotide  (cytosol)
   Genes: g.165.peg.671

3. salicylate,NADH:oxygen oxidoreductase
   3-Methylsalicylate + 2 proton + Nicotinamide adenine dinucleotide - reduced + O2 -> 3-Methylcatechol + carbon dioxide + Water + Nicotinamide adenine dinucleotide  (cytosol)
   Genes: g.165.peg.671